A KEGG organism pathway
Organism: Amycolatopsis sp. DSM 110486 (Prokaryotes > Bacteria > Actinomycetota > Amycolatopsis)
The steps and any description are KEGG's general ones. This genome's genes are matched to them by orthology.
Only part of this genome's gene assignments is listed here.

Reaction sequence 1 (genes listed for only part of it)
1) UDP <=> dUDP. Reaction R02018.
2) dUDP <=> dUTP. ATP + dUDP <=> ADP + dUTP (R02331, EC 2.7.4.6). Catalysed by nucleoside-diphosphate kinase: ndk (K1T34_03660).
3) dUTP => dUMP. dUTP + H2O <=> dUMP + Diphosphate (R02100, EC 3.6.1.23). Catalysed by dUTP diphosphatase: dut (K1T34_31230).
4) dUMP => dTMP. dUMP + 5,10-Methylenetetrahydrofolate <=> Dihydrofolate + dTMP (R02101, EC 2.1.1.45). Catalysed by thymidylate synthase: K1T34_15695. Alternatively: 5,10-Methylenetetrahydrofolate + dUMP + NADPH + H+ <=> Tetrahydrofolate + dTMP + NADP+ (R06613, EC 2.1.1.148). Catalysed by thymidylate synthase (FAD): thyX (K1T34_00170).
5) dTMP => dTDP. ATP + dTMP <=> ADP + dTDP (R02094, EC 2.7.4.9). Catalysed by dTMP kinase: K1T34_14770.
6) dTDP <=> dTTP. ATP + dTDP <=> ADP + dTTP (R02093, EC 2.7.4.6). Catalysed by nucleoside-diphosphate kinase: ndk.

Reaction sequence 2 (genes listed for only part of it)
1) IMP => N6-(1,2-Dicarboxyethyl)-AMP. Reaction R01135.
2) N6-(1,2-Dicarboxyethyl)-AMP => AMP. N6-(1,2-Dicarboxyethyl)-AMP <=> Fumarate + AMP (R01083, EC 4.3.2.2). Catalysed by adenylosuccinate lyase: purB (K1T34_16410).
3) AMP <=> ADP. Reaction R00127 or R00333.
4) ADP <=> ATP. ATP + NDP <=> ADP + Nucleoside triphosphate (R00331, EC 2.7.4.6). Catalysed by nucleoside-diphosphate kinase: ndk.

Reaction sequence 3 (genes listed for only part of it)
1) ADP => dADP. Reaction R02017.
2) dADP <=> dATP. ATP + dADP <=> ADP + dATP (R01137, EC 2.7.4.6). Catalysed by nucleoside-diphosphate kinase: ndk.
3) New starting compound: GDP => dGDP. Reaction R02019.
4) dGDP <=> dGTP. ATP + dGDP <=> ADP + dGTP (R01857, EC 2.7.4.6). Catalysed by nucleoside-diphosphate kinase: ndk.
5) New starting compound: CDP => dCDP. Reaction R02024.
6) dCDP <=> dCTP. ATP + dCDP <=> ADP + dCTP (R02326, EC 2.7.4.6). Catalysed by nucleoside-diphosphate kinase: ndk.
7) New starting compound: UDP <=> dUDP. Reaction R02018.
8) dUDP <=> dUTP. Reaction R02331 (ndk), as in step 2 of reaction sequence 1.

Reaction sequence 4 (genes listed for only part of it)
1) UMP <=> UDP. ATP + UMP <=> ADP + UDP (R00158, EC 2.7.4.22). Catalysed by uridylate kinase: pyrH (K1T34_28300).
2) UDP <=> UTP. ATP + UDP <=> ADP + UTP (R00156, EC 2.7.4.6). Catalysed by nucleoside-diphosphate kinase: ndk.
3) UTP => CTP. Reaction R00571 or R00573.
4) CTP <=> CDP. ATP + CDP <=> ADP + CTP (R00570, EC 2.7.4.6). Catalysed by nucleoside-diphosphate kinase: ndk.

Reaction sequence 5 (genes listed for only part of it)
1) IMP => Xanthosine 5'-phosphate. Reaction R01130.
2) Xanthosine 5'-phosphate => GMP. Reaction R01230 or R01231.
3) GMP <=> GDP. ATP + GMP <=> ADP + GDP (R00332, EC 2.7.4.8). Catalysed by guanylate kinase: gmk (K1T34_31990).
4) GDP <=> GTP. ATP + GDP <=> ADP + GTP (R00330, EC 2.7.4.6). Catalysed by nucleoside-diphosphate kinase: ndk.

Further reactions
* Adenosine => Inosine. Adenosine + H2O <=> Inosine + Ammonia (R01560, EC 3.5.4.4). Catalysed by adenosine deaminase: add (K1T34_52405); purine-nucleoside/S-methyl-5'-thioadenosine phosphorylase / adenosine deaminase: pgeF (K1T34_52595).
* Inosine <=> Hypoxanthine. Inosine + Orthophosphate <=> Hypoxanthine + alpha-D-Ribose 1-phosphate (R01863, EC 2.4.2.1). Catalysed by purine-nucleoside/S-methyl-5'-thioadenosine phosphorylase / adenosine deaminase: pgeF.
* Guanosine <=> Guanine. Guanosine + Orthophosphate <=> Guanine + alpha-D-Ribose 1-phosphate (R02147, EC 2.4.2.1). Catalysed by purine-nucleoside/S-methyl-5'-thioadenosine phosphorylase / adenosine deaminase: pgeF.
* Hypoxanthine => IMP. IMP + Diphosphate <=> Hypoxanthine + 5-Phospho-alpha-D-ribose 1-diphosphate (R01132, EC 2.4.2.8). Catalysed by hypoxanthine phosphoribosyltransferase: hpt (K1T34_14685).
* GMP => IMP. IMP + Ammonia + NADP+ <=> GMP + NADPH + H+ (R01134, EC 1.7.1.7). Catalysed by GMP reductase: K1T34_10670.
* Guanine => GMP. GMP + Diphosphate <=> Guanine + 5-Phospho-alpha-D-ribose 1-diphosphate (R01229, EC 2.4.2.8). Catalysed by hypoxanthine phosphoribosyltransferase: hpt.
* dGMP <=> dGDP. ATP + dGMP <=> ADP + dGDP (R02090, EC 2.7.4.8). Catalysed by guanylate kinase: gmk.
* Cytosine => Uracil. Cytosine + H2O <=> Uracil + Ammonia (R00974, EC 3.5.4.1). Catalysed by cytosine/creatinine deaminase: K1T34_33640.
* Uracil => UMP. UMP + Diphosphate <=> Uracil + 5-Phospho-alpha-D-ribose 1-diphosphate (R00966, EC 2.4.2.9). Catalysed by uracil phosphoribosyltransferase: upp (K1T34_22950); pyrimidine operon attenuation protein / uracil phosphoribosyltransferase: pyrR (K1T34_31950).
* CMP <=> CDP. ATP + CMP <=> ADP + CDP (R00512, EC 2.7.4.25). Catalysed by CMP/dCMP kinase: cmk (K1T34_50715).
* dUMP => dUDP. ATP + dUMP <=> ADP + dUDP (R02098, EC 2.7.4.9). Catalysed by dTMP kinase: K1T34_14770.
* dCMP <=> dCDP. ATP + dCMP <=> ADP + dCDP (R01665, EC 2.7.4.25). Catalysed by CMP/dCMP kinase: cmk.
* dCTP => dUTP. dCTP + H2O <=> dUTP + Ammonia (R02325, EC 3.5.4.13). Catalysed by dCTP deaminase: dcd (K1T34_16945).
* Adenosine <=> Adenine. Adenosine + Orthophosphate <=> Adenine + alpha-D-Ribose 1-phosphate (R01561, EC 2.4.2.1). Catalysed by purine-nucleoside/S-methyl-5'-thioadenosine phosphorylase / adenosine deaminase: pgeF.
* Xanthine => Xanthosine 5'-phosphate. Xanthosine 5'-phosphate + Diphosphate <=> Xanthine + 5-Phospho-alpha-D-ribose 1-diphosphate (R02142, EC 2.4.2.8). Catalysed by hypoxanthine phosphoribosyltransferase: hpt.
* XTP => Xanthosine 5'-phosphate. XTP + H2O <=> Xanthosine 5'-phosphate + Diphosphate (R02720, EC 3.6.1.66). Catalysed by XTP/dITP diphosphohydrolase: rdgB (K1T34_08605).
* dIDP <=> dITP. ATP + dIDP <=> ADP + dITP (R03530, EC 2.7.4.6). Catalysed by nucleoside-diphosphate kinase: ndk.
* dITP => 2'-Deoxyinosine 5'-phosphate. dITP + H2O <=> 2'-Deoxyinosine 5'-phosphate + Diphosphate (R03531, EC 3.6.1.66). Catalysed by XTP/dITP diphosphohydrolase: rdgB.
* IDP <=> ITP. ATP + IDP <=> ADP + ITP (R00722, EC 2.7.4.6). Catalysed by nucleoside-diphosphate kinase: ndk.
* Deoxyadenosine => Deoxyinosine. Deoxyadenosine + H2O <=> Deoxyinosine + Ammonia (R02556, EC 3.5.4.4). Catalysed by adenosine deaminase: add.

Name of this pathway: Nucleotide metabolism - Amycolatopsis sp. DSM 110486
KEGG pathway amyd01232
Class: Pathway map

Modules complete in this genome
* Adenine ribonucleotide biosynthesis, IMP => ADP,ATP (M00049)
* Pyrimidine deoxyribonucleotide biosynthesis, UDP => dTTP (M00938)
